Generated by homology with MetaCyc database (JunGeng/Microbiota-D3): sucrose biosynthesis I (from photosynthesis)
Organism: Pseudocoprococcus catus
4 reactions and 5 genes.

1. fructose-bisphosphate aldolase;fructose-1,6-bisphosphate aldolase;D-fructose-1,6-bisphosphate D-glyceraldehyde-3-phosphate-lyase (glycerone-phosphate-forming);fructose bisphosphate aldolase;D-fructose 1,6-bisphosphate aldolase, EC 4.1.2.13
   beta-D-fructose 1,6-bisphosphate <-> glycerone phosphate + D-glyceraldehyde 3-phosphate  (system)
   Genes: WP_015513643.1

2. glyceraldehyde-3-phosphate dehydrogenase;NAD-dependent glyceraldehyde-3-phosphate dehydrogenase;NAD+-dependent glyceraldehyde-3-phosphate dehydrogenase;glyceraldehyde 3-phosphate dehydrogenase, EC 1.2.1.12
   D-glyceraldehyde 3-phosphate + NAD+ + phosphate <-> 3-phospho-D-glyceroyl-phosphate + NADH + H+  (system)
   Genes: WP_015514169.1

3. phosphoglycerate kinase;3-phosphoglycerate kinase, EC 2.7.2.3
   ATP + 3-phospho-D-glycerate <-> ADP + 3-phospho-D-glyceroyl-phosphate  (system)
   Genes: WP_015514170.1

4. phosphohexose isomerase;phosphoglucose isomerase;glucose-6-phosphate isomerase;Glucose-6-phosphate isomerase;glucose 6-phosphate isomerase, EC 5.3.1.9
   D-glucose-6-phosphate <-> beta-D-fructofuranose 6-phosphate  (system)
   Genes: WP_117527341.1 or WP_117528240.1

Genes: WP_015514169.1, WP_015513643.1, WP_015514170.1, WP_117527341.1, WP_117528240.1